One subsystem of Genome-scale metabolic model for hepatocytes, iHepatocytes2322 (RyanYip-Kat/scCompass), a genome-scale metabolic model of an organism or community that the file does not name: 33 reactions.

- acetaldehyde + H2O + NAD+ → acetate + H+ + NADH in the cytosol. HMR_1568 (EC 1.2.1.4, 1.2.1.5), no gene assigned.
- malate + NAD+ → CO2 + H+ + NADH + pyruvate in the mitochondrion. HMR_4087 (EC 1.1.1.38, 1.1.1.39), no gene assigned.
- ATP + H+ + HCO3- + pyruvate → ADP + OAA + Pi in the mitochondrion. HMR_4143 (EC 6.4.1.1), no gene assigned.
- GTP + OAA → CO2 + GDP + PEP in the mitochondrion. HMR_4103 (EC 4.1.1.32), no gene assigned.
- H+ + NADH + pyruvate ⇌ L-lactate + NAD+ in the mitochondrion. HMR_4280 (EC 1.1.1.27), no gene assigned.
- malate + NADP+ → CO2 + H+ + NADPH + pyruvate in the cytosol. HMR_4089 (EC 1.1.1.38, 1.1.1.40), no gene assigned.
- D-lactate + NAD+ ⇌ H+ + NADH + pyruvate in the cytosol. HMR_8512 (EC 1.1.2.4), no gene assigned.
- malate + NADP+ → CO2 + H+ + NADPH + pyruvate in the mitochondrion. HMR_4091 (EC 1.1.1.38, 1.1.1.40), no gene assigned.
- acetyl-CoA + H2O → acetate + CoA in the cytosol. HMR_4093 (EC 3.1.2.1), no gene assigned.
- acetyl-CoA + H2O → acetate + CoA in the mitochondrion. HMR_4095 (EC 3.1.2.1), no gene assigned.
- GTP + OAA → CO2 + GDP + PEP in the cytosol. HMR_4101 (EC 4.1.1.32), no gene assigned.
- CDP + PEP → CTP + pyruvate in the cytosol. HMR_4193 (EC 2.7.1.40), no gene assigned.
- acetone + H+ + NADPH + O2 → H2O + hydroxyacetone + NADP+ in the cytosol. HMR_8498, no gene assigned.
- H+ + hydroxyacetone + NADPH + O2 → 2 H2O + methylglyoxal + NADP+ in the cytosol. HMR_8499, no gene assigned.
- GSH + methylglyoxal → (R)-S-lactoylglutathione in the cytosol. HMR_3853 (EC 4.4.1.5), no gene assigned.
- (R)-S-lactoylglutathione + H2O → D-lactate + GSH in the cytosol. HMR_3857 (EC 3.1.2.6), no gene assigned.
- D-lactate [cytosol] + 2 ferricytochrome C [mitochondrion] → 2 ferrocytochrome C [mitochondrion] + 2 H+ [cytosol] + pyruvate [cytosol]. (R)-Lactate:Ferricytochrome-C 2-Oxidoreductase (EC 1.1.2.4), no gene assigned.
- (R)-S-lactoylglutathione + H+ + NADH ⇌ D-lactaldehyde + GSH + NAD+ in the cytosol. HMR_8502 (EC 1.1.1.1), no gene assigned.
- D-lactaldehyde + H2O + NAD+ → D-lactate + H+ + NADH in the cytosol. HMR_8504 (EC 1.2.1.3), no gene assigned.
- D-lactaldehyde + H+ + NADPH → NADP+ + propane-1,2-diol in the cytosol. HMR_8509 (EC 1.1.1.21, 1.1.1.2), no gene assigned.
- NAD+ + propane-1,2-diol → D-lactaldehyde + H+ + NADH in the cytosol. HMR_8507, no gene assigned.
- NAD+ + propane-1,2-diol → H+ + lactaldehyde + NADH in the cytosol. HMR_8508, no gene assigned.
- H+ + lactaldehyde + NADPH → NADP+ + propane-1,2-diol in the cytosol. Propane-1, 2-Diol:NAD+ 1-Oxidoreductase (EC 1.1.1.21), no gene assigned.
- H2O + lactaldehyde + NAD+ → H+ + L-lactate + NADH in the cytosol. HMR_8503 (EC 1.2.1.4, 1.2.1.5), no gene assigned.
- 2 ferricytochrome C [mitochondrion] + L-lactate [cytosol] → 2 ferrocytochrome C [mitochondrion] + 2 H+ [cytosol] + pyruvate [cytosol]. HMR_8514 (EC 1.1.2.4), no gene assigned.
- H+ + methylglyoxal + NADH → lactaldehyde + NAD+ in the cytosol. HMR_3854 (EC 1.1.1.21), no gene assigned.
- H+ + methylglyoxal + NADPH → hydroxyacetone + NADP+ in the cytosol. HMR_8497 (EC 1.1.1.21, 1.1.1.2), no gene assigned.
- H+ + hydroxyacetone + NADPH → NADP+ + propane-1,2-diol in the cytosol. HMR_8500 (EC 1.1.1.21, 1.1.1.2), no gene assigned.
- H+ + methylglyoxal + NADPH → D-lactaldehyde + NADP+ in the cytosol. HMR_8501 (EC 1.1.1.79, 1.1.1.81), no gene assigned.
- H2O + lactaldehyde + NAD+ → H+ + L-lactate + NADH in the mitochondrion. HMR_8506 (EC 1.2.1.3), no gene assigned.
- (R)-S-lactoylglutathione + H2O → D-lactate + GSH in the mitochondrion. HMR_8511 (EC 3.1.2.6), no gene assigned.
- DHAP → methylglyoxal + Pi in the cytosol. HMR_8516, no gene assigned.
- GAP → methylglyoxal + Pi in the cytosol. HMR_8517 (EC 4.2.3.3), no gene assigned.

Subsystem: Pyruvate metabolism